Transport in Komagataella phaffii GS115 (part 4 of 29)
Subsystem of modelPP_SOD (edkerk/pcSecYeastSpecies), a genome-scale metabolic model of Komagataella phaffii GS115. It holds 6211 reactions and 186 genes.
The model file names no subsystems; reactions are grouped by the subsystem or pathway that their identifiers have in BiGG, VMH, KEGG or MetaCyc, so a group may be only a fragment of its pathway.

833. ECOAH11p_no_1_rvs_complex_formation
   PAS_chr2-1_0776_folding [peroxisome] → ECOAH11p_no_1_rvs_complex [cytoplasm]

834. ECOAH4p_no_1_fwd_complex_formation
   PAS_chr2-1_0776_folding [peroxisome] → ECOAH4p_no_1_fwd_complex [cytoplasm]

835. ECOAH4p_no_1_rvs_complex_formation
   PAS_chr2-1_0776_folding [peroxisome] → ECOAH4p_no_1_rvs_complex [cytoplasm]

836. ECOAH5p_no_1_fwd_complex_formation
   PAS_chr2-1_0776_folding [peroxisome] → ECOAH5p_no_1_fwd_complex [cytoplasm]

837. ECOAH5p_no_1_rvs_complex_formation
   PAS_chr2-1_0776_folding [peroxisome] → ECOAH5p_no_1_rvs_complex [cytoplasm]

838. ECOAH6p_no_1_fwd_complex_formation
   PAS_chr2-1_0776_folding [peroxisome] → ECOAH6p_no_1_fwd_complex [cytoplasm]

839. ECOAH6p_no_1_rvs_complex_formation
   PAS_chr2-1_0776_folding [peroxisome] → ECOAH6p_no_1_rvs_complex [cytoplasm]

840. ECOAH7p_no_1_fwd_complex_formation
   PAS_chr2-1_0776_folding [peroxisome] → ECOAH7p_no_1_fwd_complex [cytoplasm]

841. ECOAH7p_no_1_rvs_complex_formation
   PAS_chr2-1_0776_folding [peroxisome] → ECOAH7p_no_1_rvs_complex [cytoplasm]

842. ECOAH8p_no_1_fwd_complex_formation
   PAS_chr2-1_0776_folding [peroxisome] → ECOAH8p_no_1_fwd_complex [cytoplasm]

843. ECOAH8p_no_1_rvs_complex_formation
   PAS_chr2-1_0776_folding [peroxisome] → ECOAH8p_no_1_rvs_complex [cytoplasm]

844. EHGLAT_no_1_fwd_complex_formation
   PAS_chr4_0645_folding [mitochondrion] → EHGLAT_no_1_fwd_complex [cytoplasm]

845. FA140COAabcp_no_2_fwd_complex_formation
   PAS_chr2-2_0272_folding [peroxisome] → FA140COAabcp_no_2_fwd_complex [cytoplasm]

846. FA160COAabcp_no_2_fwd_complex_formation
   PAS_chr2-2_0272_folding [peroxisome] → FA160COAabcp_no_2_fwd_complex [cytoplasm]

847. FA180COAabcp_no_2_fwd_complex_formation
   PAS_chr2-2_0272_folding [peroxisome] → FA180COAabcp_no_2_fwd_complex [cytoplasm]

848. FA181COAabcp_no_2_fwd_complex_formation
   PAS_chr2-2_0272_folding [peroxisome] → FA181COAabcp_no_2_fwd_complex [cytoplasm]

849. FACOAL160_no_3_fwd_complex_formation
   PAS_chr1-4_0080_folding [endoplasmic reticulum] → FACOAL160_no_3_fwd_complex [cytoplasm]

850. FACOAL181_no_3_fwd_complex_formation
   PAS_chr1-4_0080_folding [endoplasmic reticulum] → FACOAL181_no_3_fwd_complex [cytoplasm]

851. FACOAL182_no_3_fwd_complex_formation
   PAS_chr1-4_0080_folding [endoplasmic reticulum] → FACOAL182_no_3_fwd_complex [cytoplasm]

852. FADFMNtm_no_1_fwd_complex_formation
   PAS_chr3_0429_folding [mitochondrion] → FADFMNtm_no_1_fwd_complex [cytoplasm]

853. FBA_no_2_fwd_complex_formation
   PAS_chr1-1_0319_folding [peroxisome] → FBA_no_2_fwd_complex [cytoplasm]

854. FBA_no_2_rvs_complex_formation
   PAS_chr1-1_0319_folding [peroxisome] → FBA_no_2_rvs_complex [cytoplasm]

855. FBP_no_1_fwd_complex_formation
   PAS_chr3_0868_folding [peroxisome] → FBP_no_1_fwd_complex [cytoplasm]

856. FCLTm_no_1_fwd_complex_formation
   PAS_chr3_0264_folding [mitochondrion] → FCLTm_no_1_fwd_complex [cytoplasm]

857. FKYNH_no_1_fwd_complex_formation
   PAS_chr3_1132_folding [mitochondrion] → FKYNH_no_1_fwd_complex [cytoplasm]

858. FMETTRSm_no_1_fwd_complex_formation
   PAS_chr1-1_0212_folding [mitochondrion] → FMETTRSm_no_1_fwd_complex [cytoplasm]

859. FTHFLi_no_1_fwd_complex_formation
   PAS_chr1-4_0632_folding [mitochondrion] → FTHFLi_no_1_fwd_complex [cytoplasm]

860. FUM_no_1_fwd_complex_formation
   PAS_chr3_0647_folding [mitochondrion] → FUM_no_1_fwd_complex [cytoplasm]

861. FUM_no_1_rvs_complex_formation
   PAS_chr3_0647_folding [mitochondrion] → FUM_no_1_rvs_complex [cytoplasm]

862. FUMm_no_1_fwd_complex_formation
   PAS_chr3_0647_folding [mitochondrion] → FUMm_no_1_fwd_complex [cytoplasm]

863. FUMm_no_1_rvs_complex_formation
   PAS_chr3_0647_folding [mitochondrion] → FUMm_no_1_rvs_complex [cytoplasm]

864. G3PD1ir_no_1_fwd_complex_formation
   PAS_chr2-2_0111_folding [mitochondrion] → G3PD1ir_no_1_fwd_complex [cytoplasm]

865. G3PD1irm_no_1_fwd_complex_formation
   PAS_chr2-2_0111_folding [mitochondrion] → G3PD1irm_no_1_fwd_complex [cytoplasm]

866. GCCam_no_1_fwd_complex_formation
   PAS_FragB_0053_folding [mitochondrion] → GCCam_no_1_fwd_complex [cytoplasm]

867. GCCam_no_1_rvs_complex_formation
   PAS_FragB_0053_folding [mitochondrion] → GCCam_no_1_rvs_complex [cytoplasm]

868. GCCam_no_3_fwd_complex_formation
   PAS_chr2-2_0492_folding [mitochondrion] → GCCam_no_3_fwd_complex [cytoplasm]

869. GCCam_no_3_rvs_complex_formation
   PAS_chr2-2_0492_folding [mitochondrion] → GCCam_no_3_rvs_complex [cytoplasm]

870. GCCam_no_4_fwd_complex_formation
   PAS_FragB_0009_folding [mitochondrion] → GCCam_no_4_fwd_complex [cytoplasm]

871. GCCam_no_4_rvs_complex_formation
   PAS_FragB_0009_folding [mitochondrion] → GCCam_no_4_rvs_complex [cytoplasm]

872. GCCbim_no_1_fwd_complex_formation
   PAS_FragB_0053_folding [mitochondrion] → GCCbim_no_1_fwd_complex [cytoplasm]

873. GCCbim_no_3_fwd_complex_formation
   PAS_chr2-2_0492_folding [mitochondrion] → GCCbim_no_3_fwd_complex [cytoplasm]

874. GCCbim_no_4_fwd_complex_formation
   PAS_FragB_0009_folding [mitochondrion] → GCCbim_no_4_fwd_complex [cytoplasm]

875. GCCcm_no_1_fwd_complex_formation
   PAS_FragB_0053_folding [mitochondrion] → GCCcm_no_1_fwd_complex [cytoplasm]

876. GCCcm_no_1_rvs_complex_formation
   PAS_FragB_0053_folding [mitochondrion] → GCCcm_no_1_rvs_complex [cytoplasm]

877. GCCcm_no_3_fwd_complex_formation
   PAS_chr2-2_0492_folding [mitochondrion] → GCCcm_no_3_fwd_complex [cytoplasm]

878. GCCcm_no_3_rvs_complex_formation
   PAS_chr2-2_0492_folding [mitochondrion] → GCCcm_no_3_rvs_complex [cytoplasm]

879. GCCcm_no_4_fwd_complex_formation
   PAS_FragB_0009_folding [mitochondrion] → GCCcm_no_4_fwd_complex [cytoplasm]

880. GCCcm_no_4_rvs_complex_formation
   PAS_FragB_0009_folding [mitochondrion] → GCCcm_no_4_rvs_complex [cytoplasm]

881. GHMT2rm_no_1_fwd_complex_formation
   PAS_chr4_0587_folding [mitochondrion] → GHMT2rm_no_1_fwd_complex [cytoplasm]

882. GHMT2rm_no_1_rvs_complex_formation
   PAS_chr4_0587_folding [mitochondrion] → GHMT2rm_no_1_rvs_complex [cytoplasm]

883. GLCGSD_no_1_fwd_complex_formation
   PAS_chr4_0579_folding [endoplasmic reticulum] → GLCGSD_no_1_fwd_complex [cytoplasm]

884. GLUTRSm_no_1_fwd_complex_formation
   PAS_chr1-1_0241_folding [mitochondrion] → GLUTRSm_no_1_fwd_complex [cytoplasm]

885. GLYCt_no_2_fwd_complex_formation
   PAS_chr4_0269_folding [nucleus] → GLYCt_no_2_fwd_complex [cytoplasm]

886. GLYCt_no_2_rvs_complex_formation
   PAS_chr4_0269_folding [nucleus] → GLYCt_no_2_rvs_complex [cytoplasm]

887. GPDDA1_no_2_fwd_complex_formation
   PAS_chr3_0305_folding [endoplasmic reticulum] → GPDDA1_no_2_fwd_complex [cytoplasm]

888. GTHO_no_2_fwd_complex_formation
   PAS_chr4_0840_folding [endoplasmic reticulum] → GTHO_no_2_fwd_complex [cytoplasm]

889. GTHOm_no_1_fwd_complex_formation
   PAS_chr1-4_0207_folding [mitochondrion] → GTHOm_no_1_fwd_complex [cytoplasm]

890. GTHPm_no_1_fwd_complex_formation
   PAS_chr1-4_0207_folding [mitochondrion] → GTHPm_no_1_fwd_complex [cytoplasm]

891. HACD10p_no_3_fwd_complex_formation
   PAS_chr2-1_0776_folding [peroxisome] → HACD10p_no_3_fwd_complex [cytoplasm]

892. HACD10p_no_3_rvs_complex_formation
   PAS_chr2-1_0776_folding [peroxisome] → HACD10p_no_3_rvs_complex [cytoplasm]

893. HACD4p_no_3_fwd_complex_formation
   PAS_chr2-1_0776_folding [peroxisome] → HACD4p_no_3_fwd_complex [cytoplasm]

894. HACD4p_no_3_rvs_complex_formation
   PAS_chr2-1_0776_folding [peroxisome] → HACD4p_no_3_rvs_complex [cytoplasm]

895. HACD5p_no_3_fwd_complex_formation
   PAS_chr2-1_0776_folding [peroxisome] → HACD5p_no_3_fwd_complex [cytoplasm]

896. HACD5p_no_3_rvs_complex_formation
   PAS_chr2-1_0776_folding [peroxisome] → HACD5p_no_3_rvs_complex [cytoplasm]

897. HACD6p_no_3_fwd_complex_formation
   PAS_chr2-1_0776_folding [peroxisome] → HACD6p_no_3_fwd_complex [cytoplasm]

898. HACD6p_no_3_rvs_complex_formation
   PAS_chr2-1_0776_folding [peroxisome] → HACD6p_no_3_rvs_complex [cytoplasm]

899. HACD7p_no_3_fwd_complex_formation
   PAS_chr2-1_0776_folding [peroxisome] → HACD7p_no_3_fwd_complex [cytoplasm]

900. HACD7p_no_3_rvs_complex_formation
   PAS_chr2-1_0776_folding [peroxisome] → HACD7p_no_3_rvs_complex [cytoplasm]

901. HACD8p_no_3_fwd_complex_formation
   PAS_chr2-1_0776_folding [peroxisome] → HACD8p_no_3_fwd_complex [cytoplasm]

902. HACD8p_no_3_rvs_complex_formation
   PAS_chr2-1_0776_folding [peroxisome] → HACD8p_no_3_rvs_complex [cytoplasm]

903. HACNHm_no_1_fwd_complex_formation
   PAS_chr4_0795_folding [mitochondrion] → HACNHm_no_1_fwd_complex [cytoplasm]

904. HACNHm_no_1_rvs_complex_formation
   PAS_chr4_0795_folding [mitochondrion] → HACNHm_no_1_rvs_complex [cytoplasm]

905. HCITSm_no_1_fwd_complex_formation
   PAS_chr1-4_0421_folding [nucleus] → HCITSm_no_1_fwd_complex [cytoplasm]

906. HISTRS_no_1_fwd_complex_formation
   PAS_chr1-3_0244_folding [mitochondrion] → HISTRS_no_1_fwd_complex [cytoplasm]

907. HISTRSm_no_1_fwd_complex_formation
   PAS_chr1-3_0244_folding [mitochondrion] → HISTRSm_no_1_fwd_complex [cytoplasm]

908. ICDHy_no_1_fwd_complex_formation
   PAS_chr2-1_0580_folding [endoplasmic reticulum] → ICDHy_no_1_fwd_complex [cytoplasm]

909. ILETA_no_1_fwd_complex_formation
   PAS_chr4_0248_folding [mitochondrion] → ILETA_no_1_fwd_complex [cytoplasm]

910. ILETA_no_1_rvs_complex_formation
   PAS_chr4_0248_folding [mitochondrion] → ILETA_no_1_rvs_complex [cytoplasm]

911. ILETRSm_no_1_fwd_complex_formation
   PAS_chr2-1_0123_folding [mitochondrion] → ILETRSm_no_1_fwd_complex [cytoplasm]

912. KARA1im_no_1_fwd_complex_formation
   PAS_chr1-1_0432_folding [mitochondrion] → KARA1im_no_1_fwd_complex [cytoplasm]

913. LEUTA_no_1_fwd_complex_formation
   PAS_chr4_0248_folding [mitochondrion] → LEUTA_no_1_fwd_complex [cytoplasm]

914. LEUTA_no_1_rvs_complex_formation
   PAS_chr4_0248_folding [mitochondrion] → LEUTA_no_1_rvs_complex [cytoplasm]

915. LNS14DM_no_1_fwd_complex_formation
   PAS_chr3_0957_folding [endoplasmic reticulum] → LNS14DM_no_1_fwd_complex [cytoplasm]

916. LYSTRSm_no_1_fwd_complex_formation
   PAS_chr1-1_0047_folding [mitochondrion] → LYSTRSm_no_1_fwd_complex [cytoplasm]

917. MALS_no_2_fwd_complex_formation
   PAS_chr1-4_0459_folding [peroxisome] → MALS_no_2_fwd_complex [cytoplasm]

918. MCITDm_no_1_fwd_complex_formation
   PAS_chr4_0795_folding [mitochondrion] → MCITDm_no_1_fwd_complex [cytoplasm]

919. MCITDm_no_1_rvs_complex_formation
   PAS_chr4_0795_folding [mitochondrion] → MCITDm_no_1_rvs_complex [cytoplasm]

920. MCOATAm_no_1_fwd_complex_formation
   PAS_chr3_0631_folding [mitochondrion] → MCOATAm_no_1_fwd_complex [cytoplasm]

921. MCOATAm_no_1_rvs_complex_formation
   PAS_chr3_0631_folding [mitochondrion] → MCOATAm_no_1_rvs_complex [cytoplasm]

922. MCOATAm_no_2_fwd_complex_formation
   PAS_chr3_1119_folding [mitochondrion] → MCOATAm_no_2_fwd_complex [cytoplasm]

923. MCOATAm_no_2_rvs_complex_formation
   PAS_chr3_1119_folding [mitochondrion] → MCOATAm_no_2_rvs_complex [cytoplasm]

924. MCOATAm_no_3_fwd_complex_formation
   PAS_chr2-1_0856_folding [mitochondrion] → MCOATAm_no_3_fwd_complex [cytoplasm]

925. MCOATAm_no_3_rvs_complex_formation
   PAS_chr2-1_0856_folding [mitochondrion] → MCOATAm_no_3_rvs_complex [cytoplasm]

926. MCOATAm_no_5_fwd_complex_formation
   PAS_chr4_0311_folding [mitochondrion] → MCOATAm_no_5_fwd_complex [cytoplasm]

927. MCOATAm_no_5_rvs_complex_formation
   PAS_chr4_0311_folding [mitochondrion] → MCOATAm_no_5_rvs_complex [cytoplasm]

928. MCOATAm_no_6_fwd_complex_formation
   PAS_chr4_0511_folding [mitochondrion] → MCOATAm_no_6_fwd_complex [cytoplasm]

929. MCOATAm_no_6_rvs_complex_formation
   PAS_chr4_0511_folding [mitochondrion] → MCOATAm_no_6_rvs_complex [cytoplasm]

930. MDHm_no_1_fwd_complex_formation
   PAS_chr2-1_0238_folding [mitochondrion] → MDHm_no_1_fwd_complex [cytoplasm]

931. MDHm_no_1_rvs_complex_formation
   PAS_chr2-1_0238_folding [mitochondrion] → MDHm_no_1_rvs_complex [cytoplasm]

932. ME1m_no_1_fwd_complex_formation
   PAS_chr3_0181_folding [mitochondrion] → ME1m_no_1_fwd_complex [cytoplasm]

933. METTRSm_no_1_fwd_complex_formation
   PAS_chr2-1_0396_folding [mitochondrion] → METTRSm_no_1_fwd_complex [cytoplasm]

934. MOHMT_no_1_fwd_complex_formation
   PAS_chr3_1012_folding [mitochondrion] → MOHMT_no_1_fwd_complex [cytoplasm]

935. MTHFD_no_1_fwd_complex_formation
   PAS_chr1-3_0220_folding [mitochondrion] → MTHFD_no_1_fwd_complex [cytoplasm]

936. MTHFD_no_1_rvs_complex_formation
   PAS_chr1-3_0220_folding [mitochondrion] → MTHFD_no_1_rvs_complex [cytoplasm]

937. MTHFD2i_no_1_fwd_complex_formation
   PAS_chr1-3_0220_folding [mitochondrion] → MTHFD2i_no_1_fwd_complex [cytoplasm]

938. MTHFDm_no_1_fwd_complex_formation
   PAS_chr1-4_0632_folding [mitochondrion] → MTHFDm_no_1_fwd_complex [cytoplasm]

939. MTHFDm_no_1_rvs_complex_formation
   PAS_chr1-4_0632_folding [mitochondrion] → MTHFDm_no_1_rvs_complex [cytoplasm]

940. NADK_no_2_fwd_complex_formation
   PAS_chr1-4_0124_folding [mitochondrion] → NADK_no_2_fwd_complex [cytoplasm]

941. NADKm_no_1_fwd_complex_formation
   PAS_chr1-4_0124_folding [mitochondrion] → NADKm_no_1_fwd_complex [cytoplasm]

942. OCBTi_no_1_fwd_complex_formation
   PAS_chr3_0623_folding [mitochondrion] → OCBTi_no_1_fwd_complex [cytoplasm]

943. OMCDC_no_1_fwd_complex_formation
   PAS_chr4_0248_folding [mitochondrion] → OMCDC_no_1_fwd_complex [cytoplasm]

944. ORNt3m_no_1_fwd_complex_formation
   PAS_chr2-1_0530_folding [mitochondrion] → ORNt3m_no_1_fwd_complex [cytoplasm]

945. ORNt3m_no_2_fwd_complex_formation
   PAS_chr3_0100_folding [mitochondrion] → ORNt3m_no_2_fwd_complex [cytoplasm]

946. ORNTACim_no_1_fwd_complex_formation
   PAS_chr3_0176_folding [mitochondrion] → ORNTACim_no_1_fwd_complex [cytoplasm]

947. PDHcm_no_1_fwd_complex_formation
   PAS_chr2-1_0089_folding [mitochondrion] → PDHcm_no_1_fwd_complex [cytoplasm]

948. PDHcm_no_3_fwd_complex_formation
   PAS_chr1-3_0094_folding [mitochondrion] → PDHcm_no_3_fwd_complex [cytoplasm]

949. PHCDm_no_1_fwd_complex_formation
   PAS_chr2-2_0496_folding [mitochondrion] → PHCDm_no_1_fwd_complex [cytoplasm]

950. PHETRSm_no_1_fwd_complex_formation
   PAS_chr1-4_0558_folding [mitochondrion] → PHETRSm_no_1_fwd_complex [cytoplasm]

951. PI45BP5P_no_1_fwd_complex_formation
   PAS_chr1-3_0235_folding [endoplasmic reticulum] → PI45BP5P_no_1_fwd_complex [cytoplasm]

952. PIt2r_no_1_fwd_complex_formation
   PAS_chr3_0495_folding [vacuolar membrane] → PIt2r_no_1_fwd_complex [cytoplasm]

953. PIt2r_no_1_rvs_complex_formation
   PAS_chr3_0495_folding [vacuolar membrane] → PIt2r_no_1_rvs_complex [cytoplasm]

954. PIt2r_no_2_fwd_complex_formation
   PAS_chr4_0337_folding [vacuolar membrane] → PIt2r_no_2_fwd_complex [cytoplasm]

955. PIt2r_no_2_rvs_complex_formation
   PAS_chr4_0337_folding [vacuolar membrane] → PIt2r_no_2_rvs_complex [cytoplasm]

956. PPA_no_2_fwd_complex_formation
   PAS_chr1-3_0070_folding [mitochondrion] → PPA_no_2_fwd_complex [cytoplasm]

957. PPAm_no_1_fwd_complex_formation
   PAS_chr1-3_0070_folding [mitochondrion] → PPAm_no_1_fwd_complex [cytoplasm]

958. PRO1xm_no_1_fwd_complex_formation
   PAS_chr1-3_0269_folding [mitochondrion] → PRO1xm_no_1_fwd_complex [cytoplasm]

959. PROTRS_no_1_fwd_complex_formation
   PAS_chr2-2_0209_folding [mitochondrion] → PROTRS_no_1_fwd_complex [cytoplasm]

960. RPI_no_2_fwd_complex_formation
   PAS_chr4_0213_folding [mitochondrion] → RPI_no_2_fwd_complex [cytoplasm]

961. RPI_no_2_rvs_complex_formation
   PAS_chr4_0213_folding [mitochondrion] → RPI_no_2_rvs_complex [cytoplasm]

962. SAM24MT_no_1_fwd_complex_formation
   PAS_chr3_0371_folding [endoplasmic reticulum] → SAM24MT_no_1_fwd_complex [cytoplasm]

963. SERD_L_no_1_fwd_complex_formation
   PAS_chr1-4_0243_folding [mitochondrion] → SERD_L_no_1_fwd_complex [cytoplasm]

964. SERTRS_no_1_fwd_complex_formation
   PAS_chr1-4_0104_folding [mitochondrion] → SERTRS_no_1_fwd_complex [cytoplasm]

965. SO4ti_no_1_fwd_complex_formation
   PAS_chr1-1_0266_folding [vacuolar membrane] → SO4ti_no_1_fwd_complex [cytoplasm]

966. SQLS_no_1_fwd_complex_formation
   PAS_chr3_0317_folding [endoplasmic reticulum] → SQLS_no_1_fwd_complex [cytoplasm]

967. SSALy_no_1_fwd_complex_formation
   PAS_chr1-3_0024_folding [mitochondrion] → SSALy_no_1_fwd_complex [cytoplasm]

968. SUCD1m_no_1_fwd_complex_formation
   PAS_chr3_0225_folding [peroxisome] → SUCD1m_no_1_fwd_complex [cytoplasm]

969. SUCD1m_no_1_rvs_complex_formation
   PAS_chr3_0225_folding [peroxisome] → SUCD1m_no_1_rvs_complex [cytoplasm]

970. SUCD3_u6m_no_1_fwd_complex_formation
   PAS_chr2-2_0283_folding [mitochondrion] + PAS_chr3_1111_folding [mitochondrion] + PAS_chr1-4_0487_folding [mitochondrion] + PAS_chr4_0733_folding [mitochondrion] + PAS_chr3_0424_folding [mitochondrion] → SUCD3_u6m_no_1_fwd_complex [cytoplasm]

971. SUCFUMtm_no_2_fwd_complex_formation
   PAS_chr4_0688_folding [mitochondrion] → SUCFUMtm_no_2_fwd_complex [cytoplasm]

972. SUCFUMtm_no_3_fwd_complex_formation
   PAS_chr2-1_0166_folding [mitochondrion] → SUCFUMtm_no_3_fwd_complex [cytoplasm]

973. SUCOASm_no_1_fwd_complex_formation
   PAS_chr2-2_0407_folding [mitochondrion] + PAS_chr3_0831_folding [mitochondrion] → SUCOASm_no_1_fwd_complex [cytoplasm]

974. SUCOASm_no_1_rvs_complex_formation
   PAS_chr2-2_0407_folding [mitochondrion] + PAS_chr3_0831_folding [mitochondrion] → SUCOASm_no_1_rvs_complex [cytoplasm]

975. TALA_no_2_fwd_complex_formation
   PAS_chr2-2_0338_folding [peroxisome] → TALA_no_2_fwd_complex [cytoplasm]

976. TALA_no_2_rvs_complex_formation
   PAS_chr2-2_0338_folding [peroxisome] → TALA_no_2_rvs_complex [cytoplasm]

977. THFATm_no_1_fwd_complex_formation
   PAS_FragB_0053_folding [mitochondrion] → THFATm_no_1_fwd_complex [cytoplasm]

978. THFATm_no_2_fwd_complex_formation
   PAS_chr2-2_0492_folding [mitochondrion] → THFATm_no_2_fwd_complex [cytoplasm]

979. THFATm_no_3_fwd_complex_formation
   PAS_FragB_0009_folding [mitochondrion] → THFATm_no_3_fwd_complex [cytoplasm]

980. THFATm_no_4_fwd_complex_formation
   PAS_chr1-4_0593_folding [mitochondrion] + PAS_chr2-2_0294_folding [mitochondrion] → THFATm_no_4_fwd_complex [cytoplasm]

981. THRD_L_no_1_fwd_complex_formation
   PAS_chr1-4_0243_folding [mitochondrion] → THRD_L_no_1_fwd_complex [cytoplasm]

982. THRTRSm_no_1_fwd_complex_formation
   PAS_chr2-1_0673_folding [mitochondrion] → THRTRSm_no_1_fwd_complex [cytoplasm]

983. TRIGS_PP_no_1_fwd_complex_formation
   PAS_chr2-1_0694_folding [nucleus] → TRIGS_PP_no_1_fwd_complex [cytoplasm]

984. TRPTRSm_no_1_fwd_complex_formation
   PAS_chr2-2_0245_folding [mitochondrion] → TRPTRSm_no_1_fwd_complex [cytoplasm]

985. TYRTRSm_no_1_fwd_complex_formation
   PAS_chr3_1110_folding [mitochondrion] → TYRTRSm_no_1_fwd_complex [cytoplasm]

986. VALTA_no_1_fwd_complex_formation
   PAS_chr4_0248_folding [mitochondrion] → VALTA_no_1_fwd_complex [cytoplasm]

987. VALTA_no_1_rvs_complex_formation
   PAS_chr4_0248_folding [mitochondrion] → VALTA_no_1_rvs_complex [cytoplasm]

988. CCP2m_no_1_fwd_complex_formation
   PAS_chr2-2_0127_folding [mitochondrion] → CCP2m_no_1_fwd_complex [cytoplasm]

989. CCP2m_no_3_fwd_complex_formation
   PAS_chr4_0018_folding [mitochondrion] → CCP2m_no_3_fwd_complex [cytoplasm]

990. L_LACD2cm_no_1_fwd_complex_formation
   PAS_chr4_0018_folding [mitochondrion] → L_LACD2cm_no_1_fwd_complex [cytoplasm]

991. L_LACD2cm_no_2_fwd_complex_formation
   PAS_chr4_0272_folding [mitochondrion] → L_LACD2cm_no_2_fwd_complex [cytoplasm]

992. D_LACDcm_no_1_fwd_complex_formation
   PAS_chr4_0272_folding [mitochondrion] → D_LACDcm_no_1_fwd_complex [cytoplasm]

993. D_LACDcm_no_2_fwd_complex_formation
   PAS_chr4_0018_folding [mitochondrion] → D_LACDcm_no_2_fwd_complex [cytoplasm]

994. D_LACDcm_no_3_fwd_complex_formation
   PAS_chr4_0018_folding [mitochondrion] → D_LACDcm_no_3_fwd_complex [cytoplasm]

995. D_LACDcm_no_4_fwd_complex_formation
   PAS_chr3_1021_folding [mitochondrion] → D_LACDcm_no_4_fwd_complex [cytoplasm]

996. AGTi_no_1_fwd_complex_formation
   PAS_chr4_0416_folding [mitochondrion] → AGTi_no_1_fwd_complex [cytoplasm]

997. AOD_no_1_fwd_complex_formation
   PAS_chr4_0821_folding [peroxisome] → AOD_no_1_fwd_complex [cytoplasm]

998. AOD_no_2_fwd_complex_formation
   PAS_chr4_0152_folding [peroxisome] → AOD_no_2_fwd_complex [cytoplasm]

999. MCITSm_no_1_fwd_complex_formation
   PAS_chr1-1_0475_folding [mitochondrion] → MCITSm_no_1_fwd_complex [cytoplasm]

1000. TAGL_PP_no_1_fwd_complex_formation
   PAS_chr2-1_0694_folding [nucleus] → TAGL_PP_no_1_fwd_complex [cytoplasm]

1001. PSERDm_PP_no_1_fwd_complex_formation
   PAS_chr1-4_0019_folding [mitochondrion] → PSERDm_PP_no_1_fwd_complex [cytoplasm]

1002. 2HMHMBQMTm_no_1_fwd_complex_formation
   PAS_chr3_0169_folding [mitochondrion] → 2HMHMBQMTm_no_1_fwd_complex [cytoplasm]

1003. 3DH5HPBMTm_no_1_fwd_complex_formation
   PAS_chr3_0169_folding [mitochondrion] → 3DH5HPBMTm_no_1_fwd_complex [cytoplasm]

1004. 2HPMBQMTm_no_2_fwd_complex_formation
   PAS_chr2-1_0763_folding [mitochondrion] → 2HPMBQMTm_no_2_fwd_complex [cytoplasm]

1005. 2HPMBQMTm_no_3_fwd_complex_formation
   PAS_chr1-1_0169_folding [mitochondrion] → 2HPMBQMTm_no_3_fwd_complex [cytoplasm]

1006. 2HPMMBQMOm_no_1_fwd_complex_formation
   PAS_chr1-1_0169_folding [mitochondrion] → 2HPMMBQMOm_no_1_fwd_complex [cytoplasm]

1007. 2HPMMBQMOm_no_2_fwd_complex_formation
   PAS_chr2-2_0303_folding [mitochondrion] → 2HPMMBQMOm_no_2_fwd_complex [cytoplasm]

1008. 3OPHB5Hm_no_1_fwd_complex_formation
   PAS_chr2-2_0303_folding [mitochondrion] → 3OPHB5Hm_no_1_fwd_complex [cytoplasm]

1009. ASPGLU2m_no_1_fwd_complex_formation
   PAS_chr3_0434_folding [mitochondrion] → ASPGLU2m_no_1_fwd_complex [cytoplasm]

1010. ASPGLU2m_no_2_fwd_complex_formation
   PAS_chr4_0592_folding [mitochondrion] → ASPGLU2m_no_2_fwd_complex [cytoplasm]

1011. GTPt2m_no_1_fwd_complex_formation
   PAS_chr3_0255_folding [mitochondrion] → GTPt2m_no_1_fwd_complex [cytoplasm]

1012. ALAtmi_no_1_fwd_complex_formation
   PAS_chr3_0434_folding [mitochondrion] → ALAtmi_no_1_fwd_complex [cytoplasm]

1013. COAtim_no_1_fwd_complex_formation
   PAS_chr1-3_0250_folding [mitochondrion] → COAtim_no_1_fwd_complex [cytoplasm]

1014. UTPtm_no_1_fwd_complex_formation
   PAS_chr1-4_0423_folding [mitochondrion] → UTPtm_no_1_fwd_complex [cytoplasm]

1015. ILEtmi_no_1_fwd_complex_formation
   PAS_chr3_0434_folding [mitochondrion] → ILEtmi_no_1_fwd_complex [cytoplasm]

1016. HISt6_no_1_fwd_complex_formation
   PAS_chr3_0519_folding [vacuolar membrane] → HISt6_no_1_fwd_complex [cytoplasm]

1017. HISt6_no_2_fwd_complex_formation
   PAS_chr1-3_0206_folding [vacuolar membrane] → HISt6_no_2_fwd_complex [cytoplasm]

1018. ILEt7_no_1_fwd_complex_formation
   PAS_chr3_0295_folding [vacuolar membrane] → ILEt7_no_1_fwd_complex [cytoplasm]

1019. ILEt7_no_2_fwd_complex_formation
   PAS_chr2-2_0343_folding [vacuolar membrane] → ILEt7_no_2_fwd_complex [cytoplasm]

1020. ILEt7_no_3_fwd_complex_formation
   PAS_chr3_0226_folding [vacuolar membrane] → ILEt7_no_3_fwd_complex [cytoplasm]

1021. LCYSTintv_no_2_fwd_complex_formation
   PAS_chr3_0226_folding [vacuolar membrane] → LCYSTintv_no_2_fwd_complex [cytoplasm]

1022. LEUt7_no_1_fwd_complex_formation
   PAS_chr3_0295_folding [vacuolar membrane] → LEUt7_no_1_fwd_complex [cytoplasm]

1023. LEUt7_no_2_fwd_complex_formation
   PAS_chr2-2_0343_folding [vacuolar membrane] → LEUt7_no_2_fwd_complex [cytoplasm]

1024. LYSt6_no_1_fwd_complex_formation
   PAS_chr3_0519_folding [vacuolar membrane] → LYSt6_no_1_fwd_complex [cytoplasm]

1025. LYSt6_no_2_fwd_complex_formation
   PAS_chr1-3_0206_folding [vacuolar membrane] → LYSt6_no_2_fwd_complex [cytoplasm]

1026. TYRt6_no_1_fwd_complex_formation
   PAS_chr3_0519_folding [vacuolar membrane] → TYRt6_no_1_fwd_complex [cytoplasm]

1027. TYRt6_no_2_fwd_complex_formation
   PAS_chr3_0226_folding [vacuolar membrane] → TYRt6_no_2_fwd_complex [cytoplasm]

1028. TYRt7_no_1_fwd_complex_formation
   PAS_chr3_0295_folding [vacuolar membrane] → TYRt7_no_1_fwd_complex [cytoplasm]

1029. TYRt7_no_2_fwd_complex_formation
   PAS_chr2-2_0343_folding [vacuolar membrane] → TYRt7_no_2_fwd_complex [cytoplasm]

1030. ARGt6_no_1_fwd_complex_formation
   PAS_chr3_0519_folding [vacuolar membrane] → ARGt6_no_1_fwd_complex [cytoplasm]

1031. ASNt7_no_1_fwd_complex_formation
   PAS_chr3_0295_folding [vacuolar membrane] → ASNt7_no_1_fwd_complex [cytoplasm]

1032. ASNt7_no_2_fwd_complex_formation
   PAS_chr2-2_0343_folding [vacuolar membrane] → ASNt7_no_2_fwd_complex [cytoplasm]

1033. ASNt7_no_3_fwd_complex_formation
   PAS_chr3_0226_folding [vacuolar membrane] → ASNt7_no_3_fwd_complex [cytoplasm]

1034. GLNt7_no_1_fwd_complex_formation
   PAS_chr3_0295_folding [vacuolar membrane] → GLNt7_no_1_fwd_complex [cytoplasm]

1035. GLNt7_no_2_fwd_complex_formation
   PAS_chr2-2_0343_folding [vacuolar membrane] → GLNt7_no_2_fwd_complex [cytoplasm]

1036. GLNt7_no_3_fwd_complex_formation
   PAS_chr3_0226_folding [vacuolar membrane] → GLNt7_no_3_fwd_complex [cytoplasm]

1037. NADPH2_u6cm_no_1_fwd_complex_formation
   PAS_chr1-4_0299_folding [mitochondrion] → NADPH2_u6cm_no_1_fwd_complex [cytoplasm]

1038. FA200COAabcp_no_2_fwd_complex_formation
   PAS_chr2-2_0272_folding [peroxisome] → FA200COAabcp_no_2_fwd_complex [cytoplasm]

1039. FA220COAabcp_no_2_fwd_complex_formation
   PAS_chr2-2_0272_folding [peroxisome] → FA220COAabcp_no_2_fwd_complex [cytoplasm]

1040. FBAx_no_2_fwd_complex_formation
   PAS_chr1-1_0319_folding [peroxisome] → FBAx_no_2_fwd_complex [cytoplasm]

1041. FBAx_no_2_rvs_complex_formation
   PAS_chr1-1_0319_folding [peroxisome] → FBAx_no_2_rvs_complex [cytoplasm]

1042. FBPx_no_1_fwd_complex_formation
   PAS_chr3_0868_folding [peroxisome] → FBPx_no_1_fwd_complex [cytoplasm]

1043. FBA3x_no_2_fwd_complex_formation
   PAS_chr1-1_0319_folding [peroxisome] → FBA3x_no_2_fwd_complex [cytoplasm]

1044. FBA3x_no_2_rvs_complex_formation
   PAS_chr1-1_0319_folding [peroxisome] → FBA3x_no_2_rvs_complex [cytoplasm]

1045. FBA3x_no_3_fwd_complex_formation
   PAS_chr2-2_0338_folding [peroxisome] → FBA3x_no_3_fwd_complex [cytoplasm]

1046. FBA3x_no_3_rvs_complex_formation
   PAS_chr2-2_0338_folding [peroxisome] → FBA3x_no_3_rvs_complex [cytoplasm]

1047. RPIx_no_2_fwd_complex_formation
   PAS_chr4_0213_folding [mitochondrion] → RPIx_no_2_fwd_complex [cytoplasm]

1048. RPIx_no_2_rvs_complex_formation
   PAS_chr4_0213_folding [mitochondrion] → RPIx_no_2_rvs_complex [cytoplasm]

1049. Importing PAS_FragB_0009 into m
   PAS_FragB_0009_peptide [cytoplasm] → PAS_FragB_0009_peptide [mitochondrion]

1050. export PAS_FragB_0009 subunit from m
   PAS_FragB_0009_subunit [mitochondrion] → PAS_FragB_0009_subunit [cytoplasm]

1051. Importing PAS_FragB_0019 into n
   PAS_FragB_0019_peptide [cytoplasm] → PAS_FragB_0019_peptide [nucleus]

1052. export PAS_FragB_0019 subunit from n
   PAS_FragB_0019_subunit [nucleus] → PAS_FragB_0019_subunit [cytoplasm]

1053. PAS_FragB_0040_Post_translation_PSTA_sec_BIP_NEFS_complex
   14 H2O [cytoplasm] + 14 ATP [cytoplasm] + PAS_FragB_0040_translocate_3 [cytoplasm] → 14 H+ [cytoplasm] + 14 Phosphate [cytoplasm] + 14 ADP [cytoplasm] + PAS_FragB_0040 [endoplasmic reticulum]

1054. PAS_FragB_0040_Signal peptidase
   H2O [cytoplasm] + PAS_FragB_0040_translocate_3 [cytoplasm] → PAS_FragB_0040 [endoplasmic reticulum] + PAS_FragB_0040_sp [endoplasmic reticulum]

1055. PAS_FragB_0040_export sp to cytosol
   PAS_FragB_0040_sp [endoplasmic reticulum] → PAS_FragB_0040_sp [cytoplasm]

1056. PAS_FragB_0040_OG_M1_M9_Survaliancecplx formation of misfoled protein_Yos9p_Hrd1p_Hrd3p
   8 Ubiquitin_for_Transfer [cytoplasm] + PAS_FragB_0040_OG_M1_M9_misf_G5 [endoplasmic reticulum] → 8 Ubiquitin [cytoplasm] + PAS_FragB_0040_OG_M1_M9_misf_G6 [cytoplasm]

1057. PAS FragB 0040 OG M1 M9 ERAD sec Dsk2p Rad23p Png1p Uba1p complex
   PAS_FragB_0040_OG_M1_M9_misf_G6 [cytoplasm] → 2 N-Acetyl-D-glucosamine 1-phosphate [cytoplasm] + 8 D-Mannose [endoplasmic reticulum] + PAS_FragB_0040_misfolding [cytoplasm]

1058. PAS_FragB_0040_OG_M1_M8_COPII_common_ERGLA_Sec12p_Sar1p_Sec23p_Sec24p_Erv29p COPII formation
   PAS_FragB_0040_OG_M1_M8_COP_coated [endoplasmic reticulum] → PAS_FragB_0040_OG_M1_M8_COP_coated [cytoplasm]

1059. PAS_FragB_0040_OG_M1_M8_COPII_common_ERGLA_Ypt1p_Uso1p_Bet3p_Bet5p_Trs20p_Trs23p_Trs31p_Trs33p COPII fusion
   H2O [cytoplasm] + GTP [cytoplasm] + PAS_FragB_0040_OG_M1_M8_COP_coated [cytoplasm] → H+ [cytoplasm] + Phosphate [cytoplasm] + GDP [cytoplasm] + PAS_FragB_0040_OG_M1_M8 [Golgi]

1060. PAS FragB 0040 OG M1 M8 GNG G4 GOG G1 mature GLER COPI formation Arf1p Gea2p Rer1p Erd2p Cop1p Sec26p Sec27p Sec21p Ret2p Sec28p Ret3p
   2 H2O [cytoplasm] + 2 GTP [cytoplasm] + PAS_FragB_0040_OG_M1_M8_GNG_G4_GOG_G1_mature [Golgi] → 2 H+ [cytoplasm] + 2 Phosphate [cytoplasm] + 2 GDP [cytoplasm] + PAS_FragB_0040_OG_M1_M8_GNG_G4_GOG_G1_mature_COPI_G1 [cytoplasm]

1061. PAS FragB 0040 OG M1 M8 GNG G4 GOG G1 mature GLER COPI uncoating and fission Rer1p Ret2p Cop1p Sec27p Sec21p Bet1p
   PAS_FragB_0040_OG_M1_M8_GNG_G4_GOG_G1_mature_COPI_G1 [cytoplasm] → PAS_FragB_0040_mature [endoplasmic reticulum]

1062. Importing PAS_FragB_0042 into m
   PAS_FragB_0042_peptide [cytoplasm] → PAS_FragB_0042_peptide [mitochondrion]

1063. export PAS_FragB_0042 subunit from m
   PAS_FragB_0042_subunit [mitochondrion] → PAS_FragB_0042_subunit [cytoplasm]

1064. Importing PAS_FragB_0053 into m
   PAS_FragB_0053_peptide [cytoplasm] → PAS_FragB_0053_peptide [mitochondrion]

1065. export PAS_FragB_0053 subunit from m
   PAS_FragB_0053_subunit [mitochondrion] → PAS_FragB_0053_subunit [cytoplasm]

1066. PAS_c034_0024_Post_translation_PSTA_sec_BIP_NEFS_complex
   16 H2O [cytoplasm] + 16 ATP [cytoplasm] + PAS_c034_0024_translocate_3 [cytoplasm] → 16 H+ [cytoplasm] + 16 Phosphate [cytoplasm] + 16 ADP [cytoplasm] + PAS_c034_0024 [endoplasmic reticulum]

1067. PAS_c034_0024_Signal peptidase
   H2O [cytoplasm] + PAS_c034_0024_translocate_3 [cytoplasm] → PAS_c034_0024 [endoplasmic reticulum] + PAS_c034_0024_sp [endoplasmic reticulum]

1068. PAS_c034_0024_export sp to cytosol
   PAS_c034_0024_sp [endoplasmic reticulum] → PAS_c034_0024_sp [cytoplasm]

1069. PAS_c034_0024_Survaliancecplx formation of misfoled protein_Yos9p_Hrd1p_Hrd3p
   8 Ubiquitin_for_Transfer [cytoplasm] + PAS_c034_0024_misf_G5 [endoplasmic reticulum] → 8 Ubiquitin [cytoplasm] + PAS_c034_0024_misf_G6 [cytoplasm]

1070. PAS_c034_0024_COPII_common_ERGLA_Sec12p_Sar1p_Sec23p_Sec24p_Erv29p COPII formation
   PAS_c034_0024_COP_coated [endoplasmic reticulum] → PAS_c034_0024_COP_coated [cytoplasm]

1071. PAS_c034_0024_COPII_common_ERGLA_Ypt1p_Uso1p_bug1p_Bet3p_Bet5p_Trs20p_Trs23p_Trs31p_Trs33p COPII fusion
   H2O [cytoplasm] + GTP [cytoplasm] + PAS_c034_0024_COP_coated [cytoplasm] → H+ [cytoplasm] + Phosphate [cytoplasm] + GDP [cytoplasm] + PAS_c034_0024 [Golgi]

1072. PAS c034 0024 mature LDSV Arf1p Sec3p Sec5p Sec6p Sec8p Sec10p Sec15p Exo70p Exo84p Sec4p Chc1p Clc1p
   H2O [cytoplasm] + GTP [cytoplasm] + PAS_c034_0024_mature [Golgi] → H+ [cytoplasm] + Phosphate [cytoplasm] + GDP [cytoplasm] + PAS_c034_0024_folding [cell envelope]

1073. BTNt2i_no_1_fwd_complex_formation
   PAS_c034_0024_folding [cell envelope] → BTNt2i_no_1_fwd_complex [cytoplasm]

1074. PNTOt2_no_1_fwd_complex_formation
   PAS_c034_0024_folding [cell envelope] → PNTOt2_no_1_fwd_complex [cytoplasm]

1075. PNTOt2_no_1_rvs_complex_formation
   PAS_c034_0024_folding [cell envelope] → PNTOt2_no_1_rvs_complex [cytoplasm]

1076. PAS_c034_0025_Post_translation_PSTA_sec_BIP_NEFS_complex
   7 H2O [cytoplasm] + 7 ATP [cytoplasm] + PAS_c034_0025_translocate_3 [cytoplasm] → 7 H+ [cytoplasm] + 7 Phosphate [cytoplasm] + 7 ADP [cytoplasm] + PAS_c034_0025 [endoplasmic reticulum]

1077. PAS_c034_0025_Signal peptidase
   H2O [cytoplasm] + PAS_c034_0025_translocate_3 [cytoplasm] → PAS_c034_0025 [endoplasmic reticulum] + PAS_c034_0025_sp [endoplasmic reticulum]

1078. PAS_c034_0025_export sp to cytosol
   PAS_c034_0025_sp [endoplasmic reticulum] → PAS_c034_0025_sp [cytoplasm]

1079. PAS_c034_0025_ERADM_sec_Sbh1p_Sss1p_Ssh1p_Cdc48p_Ubx2p_Ufd1p_Npl4p_complex
   8 Ubiquitin_for_Transfer [cytoplasm] + PAS_c034_0025_misf_G5 [endoplasmic reticulum] → 8 Ubiquitin [cytoplasm] + PAS_c034_0025_misf_G6 [cytoplasm]

1080. PAS_c034_0025_COPII_common_ERGLA_Sec12p_Sar1p_Sec23p_Sec24p_Erv29p COPII formation
   PAS_c034_0025_COP_coated [endoplasmic reticulum] → PAS_c034_0025_COP_coated [cytoplasm]

1081. PAS_c034_0025_COPII_common_ERGLA_Ypt1p_Uso1p_bug1p_Bet3p_Bet5p_Trs20p_Trs23p_Trs31p_Trs33p COPII fusion
   H2O [cytoplasm] + GTP [cytoplasm] + PAS_c034_0025_COP_coated [cytoplasm] → H+ [cytoplasm] + Phosphate [cytoplasm] + GDP [cytoplasm] + PAS_c034_0025 [Golgi]

1082. PAS c034 0025 mature GLER COPI formation Arf1p Gea2p Rer1p Erd2p Cop1p Sec26p Sec27p Sec21p Ret2p Sec28p Ret3p
   2 H2O [cytoplasm] + 2 GTP [cytoplasm] + PAS_c034_0025_mature [Golgi] → 2 H+ [cytoplasm] + 2 Phosphate [cytoplasm] + 2 GDP [cytoplasm] + PAS_c034_0025_mature_COPI_G1 [cytoplasm]

1083. PAS c034 0025 mature GLER COPI uncoating and fission Rer1p Ret2p Cop1p Sec27p Sec21p Bet1p
   PAS_c034_0025_mature_COPI_G1 [cytoplasm] → PAS_c034_0025_mature [endoplasmic reticulum]

1084. PAS_c034_0025_mature_GLER3_final demand
   PAS_c034_0025_mature [endoplasmic reticulum] → PAS_c034_0025_folding [endoplasmic reticulum membrane]

1085. CERASE116_no_2_fwd_complex_formation
   PAS_c034_0025_folding [endoplasmic reticulum membrane] → CERASE116_no_2_fwd_complex [cytoplasm]

1086. CERASE118_no_2_fwd_complex_formation
   PAS_c034_0025_folding [endoplasmic reticulum membrane] → CERASE118_no_2_fwd_complex [cytoplasm]

1087. CERASE16d4_no_2_fwd_complex_formation
   PAS_c034_0025_folding [endoplasmic reticulum membrane] → CERASE16d4_no_2_fwd_complex [cytoplasm]

1088. CERASE18d4_no_2_fwd_complex_formation
   PAS_c034_0025_folding [endoplasmic reticulum membrane] → CERASE18d4_no_2_fwd_complex [cytoplasm]

1089. CERASE124_no_2_fwd_complex_formation
   PAS_c034_0025_folding [endoplasmic reticulum membrane] → CERASE124_no_2_fwd_complex [cytoplasm]

1090. CERASE126_no_2_fwd_complex_formation
   PAS_c034_0025_folding [endoplasmic reticulum membrane] → CERASE126_no_2_fwd_complex [cytoplasm]

1091. CERASE224_no_2_fwd_complex_formation
   PAS_c034_0025_folding [endoplasmic reticulum membrane] → CERASE224_no_2_fwd_complex [cytoplasm]

1092. CERASE226_no_2_fwd_complex_formation
   PAS_c034_0025_folding [endoplasmic reticulum membrane] → CERASE226_no_2_fwd_complex [cytoplasm]

1093. PAS_c034_0037_Post_translation_PSTA_sec_BIP_NEFS_complex
   10 H2O [cytoplasm] + 10 ATP [cytoplasm] + PAS_c034_0037_translocate_3 [cytoplasm] → 10 H+ [cytoplasm] + 10 Phosphate [cytoplasm] + 10 ADP [cytoplasm] + PAS_c034_0037 [endoplasmic reticulum]

1094. PAS_c034_0037_Signal peptidase
   H2O [cytoplasm] + PAS_c034_0037_translocate_3 [cytoplasm] → PAS_c034_0037 [endoplasmic reticulum] + PAS_c034_0037_sp [endoplasmic reticulum]

1095. PAS_c034_0037_export sp to cytosol
   PAS_c034_0037_sp [endoplasmic reticulum] → PAS_c034_0037_sp [cytoplasm]

1096. PAS c034 0037 M9 ERADM sec Sbh1p Sss1p Ssh1p Cdc48p Ubx2p Ufd1p Npl4p complex
   8 Ubiquitin_for_Transfer [cytoplasm] + PAS_c034_0037_M9_misf_G5 [endoplasmic reticulum] → 8 Ubiquitin [cytoplasm] + PAS_c034_0037_M9_misf_G6 [cytoplasm]

1097. PAS c034 0037 M9 ERAD sec Dsk2p Rad23p Png1p Uba1p complex
   PAS_c034_0037_M9_misf_G6 [cytoplasm] → 4 N-Acetyl-D-glucosamine 1-phosphate [cytoplasm] + 14 D-Mannose [endoplasmic reticulum] + PAS_c034_0037_misfolding [cytoplasm]

1098. PAS_c034_0037_M8_COPII_common_ERGLA_Sec12p_Sar1p_Sec23p_Sec24p_Erv29p COPII formation
   PAS_c034_0037_M8_COP_coated [endoplasmic reticulum] → PAS_c034_0037_M8_COP_coated [cytoplasm]

1099. PAS_c034_0037_M8_COPII_common_ERGLA_Ypt1p_Uso1p_bug1p_Bet3p_Bet5p_Trs20p_Trs23p_Trs31p_Trs33p COPII fusion
   H2O [cytoplasm] + GTP [cytoplasm] + PAS_c034_0037_M8_COP_coated [cytoplasm] → H+ [cytoplasm] + Phosphate [cytoplasm] + GDP [cytoplasm] + PAS_c034_0037_M8 [Golgi]

1100. PAS c034 0037 M8 GNG G4 mature GLER COPI formation Arf1p Gea2p Rer1p Erd2p Cop1p Sec26p Sec27p Sec21p Ret2p Sec28p Ret3p
   2 H2O [cytoplasm] + 2 GTP [cytoplasm] + PAS_c034_0037_M8_GNG_G4_mature [Golgi] → 2 H+ [cytoplasm] + 2 Phosphate [cytoplasm] + 2 GDP [cytoplasm] + PAS_c034_0037_M8_GNG_G4_mature_COPI_G1 [cytoplasm]

1101. PAS c034 0037 M8 GNG G4 mature GLER COPI uncoating and fission Rer1p Ret2p Cop1p Sec27p Sec21p Bet1p
   PAS_c034_0037_M8_GNG_G4_mature_COPI_G1 [cytoplasm] → PAS_c034_0037_mature [endoplasmic reticulum]

1102. PAS_c034_0037_M8_GNG_G4_mature_GLER3_final demand
   PAS_c034_0037_mature [endoplasmic reticulum] → PAS_c034_0037_folding [endoplasmic reticulum membrane]

1103. GPIMTer_no_14_fwd_complex_formation
   PAS_c034_0037_folding [endoplasmic reticulum membrane] → GPIMTer_no_14_fwd_complex [cytoplasm]

1104. H5MTer_no_15_fwd_complex_formation
   PAS_c034_0037_folding [endoplasmic reticulum membrane] → H5MTer_no_15_fwd_complex [cytoplasm]

1105. PAS_c121_0002_Post_translation_PSTA_sec_BIP_NEFS_complex
   12 H2O [cytoplasm] + 12 ATP [cytoplasm] + PAS_c121_0002_translocate_3 [cytoplasm] → 12 H+ [cytoplasm] + 12 Phosphate [cytoplasm] + 12 ADP [cytoplasm] + PAS_c121_0002 [endoplasmic reticulum]

1106. PAS_c121_0002_Signal peptidase
   H2O [cytoplasm] + PAS_c121_0002_translocate_3 [cytoplasm] → PAS_c121_0002 [endoplasmic reticulum] + PAS_c121_0002_sp [endoplasmic reticulum]

1107. PAS_c121_0002_export sp to cytosol
   PAS_c121_0002_sp [endoplasmic reticulum] → PAS_c121_0002_sp [cytoplasm]

1108. PAS c121 0002 M9 ERADM sec Sbh1p Sss1p Ssh1p Cdc48p Ubx2p Ufd1p Npl4p complex
   8 Ubiquitin_for_Transfer [cytoplasm] + PAS_c121_0002_M9_misf_G5 [endoplasmic reticulum] → 8 Ubiquitin [cytoplasm] + PAS_c121_0002_M9_misf_G6 [cytoplasm]

1109. PAS c121 0002 M9 ERAD sec Dsk2p Rad23p Png1p Uba1p complex
   PAS_c121_0002_M9_misf_G6 [cytoplasm] → 2 N-Acetyl-D-glucosamine 1-phosphate [cytoplasm] + 7 D-Mannose [endoplasmic reticulum] + PAS_c121_0002_misfolding [cytoplasm]